Lactobacillus plantarum strain DmCS_001 (Tjmoutinho/Lactobacillus): D-Glutamine and D-glutamate metabolism
Organism: Lactiplantibacillus plantarum
3 reactions and 3 genes.
The model file names no subsystems; reactions are grouped by the subsystem or pathway that their identifiers have in BiGG, VMH, KEGG or MetaCyc, so a group may be only a fragment of its pathway.

1. glutamate racemase (rxn00193_c), EC 5.1.1.3
   L-Glutamate <-> D-Glutamate  (cytosol)
   Genes: 1590_._143_._peg_._2348 or 1590_._143_._peg_._1493

2. UDP-N-acetylmuramoyl-L-alanine:D-glutamate ligase(ADP-forming) (rxn02008_c), EC 6.3.2.9
   ATP + D-Glutamate + UDP-N-acetylmuramoyl-L-alanine -> ADP + Phosphate + H+ + UDP-N-acetylmuramoyl-L-alanyl-D-glutamate  (cytosol)
   Genes: 1590_._143_._peg_._1483

3. UDP-N-acetylmuramate:L-alanine ligase (ADP-forming) (rxn02286_c), EC 6.3.2.8
   ATP + L-Alanine + UDP-MurNAc -> ADP + Phosphate + H+ + UDP-N-acetylmuramoyl-L-alanine  (cytosol)

Genes: 1590_._143_._peg_._1483, 1590_._143_._peg_._2348, 1590_._143_._peg_._1493